Nucleotide Salvage Pathway in Rhodotorula toruloides NP11
Subsystem of Rhodosporidium toruloides-GEM_v1.3.0 (ranaabarghout/kinGEMs), a genome-scale metabolic model of Rhodotorula toruloides NP11. It holds 4 reactions and 1 gene.
The model file names no subsystems; reactions are grouped by the subsystem or pathway that their identifiers have in BiGG, VMH, KEGG or MetaCyc, so a group may be only a fragment of its pathway.

- ATP + TRX1 -> dATP + H2O + TRX1 disulphide in the cytoplasm. ribonucleoside-triphosphate reductase (ATP), encoded by RHTO_03771. Included by getModelFromHomology
- CTP + TRX1 -> dCTP + H2O + TRX1 disulphide in the cytoplasm. ribonucleoside-triphosphate reductase (CTP), encoded by RHTO_03771. Included by getModelFromHomology
- GTP + TRX1 -> dGTP + H2O + TRX1 disulphide in the cytoplasm. ribonucleoside-triphosphate reductase (GTP), encoded by RHTO_03771. Included by getModelFromHomology
- UTP + TRX1 -> dUTP + H2O + TRX1 disulphide in the cytoplasm. ribonucleoside-triphosphate reductase (UTP), encoded by RHTO_03771. Included by getModelFromHomology